264.27 (emmamglass/PATHGENN): Amino sugar and nucleotide sugar metabolism
Organism: Francisella tularensis subsp. novicida
13 reactions and 14 genes.
The model file names no subsystems; reactions are grouped by the subsystem or pathway that their identifiers have in BiGG, VMH, KEGG or MetaCyc, so a group may be only a fragment of its pathway.
Gene identifiers with a prefix, such as ftd:AS84_1734, appear to be sequence matches in KEGG and can belong to other species.

1. chitobiose N-acetylglucosaminohydrolase (rxn15005_c), EC 3.2.1.52
   Chitobiose + H2O <-> 2 N-Acetyl-beta-D-glucosamine  (cytosol)
   Genes: ftd:AS84_1734 or ark:D6B99_12610 or ftd:AS84_1026

2. Udp-4-Deoxy-4-Formamido-L-Arabinose:Undecaprenyl-Phosphate 4-Deoxy-4-Formamido-L-Arabinosyltransferase (rxn07476_c), EC 2.4.2.-, 2.7.8.30
   UDP-L-Ara4FN + H+ + Undecaprenylphosphate <-> Undecaprenyl phosphate alpha-L-Ara4FN + UDP  (cytosol)
   Genes: sniv:SFSGTM_08840 or dbr:Deba_2097

3. N-Acetylmuramate 6-Phosphate Hydro-Lyase (N-Acetyl-D-Glucosamine 6-Phosphate Forming) (rxn15745_c), EC 4.2.1.126
   2-acetamido-3-O-[(1R)-1-carboxylatoethyl]-2-deoxy-6-O-phosphonato-beta-D-glucopyranose + H2O <-> D-Lactate + N-Acetyl-D-glucosamine 6-phosphate  (cytosol)
   Genes: ftd:AS84_998

4. N-Acetyl-D-glucosamine-6-phosphate amidohydrolase (rxn01484_c), EC 3.5.1.25
   H2O + N-Acetyl-D-glucosamine 6-phosphate <-> Acetate + D-Glucosamine phosphate  (cytosol)
   Genes: ftd:AS84_1364

5. Phosphoglucosamine Mutase (rxn32450_c), EC 5.4.2.10
   D-Glucosamine phosphate <-> D-Glucosamine1-phosphate  (cytosol)
   Genes: ftn:FTN_1632

6. Glucosamine-1-Phosphate N-Acetyltransferase (rxn30020_c), EC 2.3.1.157
   D-Glucosamine1-phosphate + Acetyl-CoA -> CoA + H+ + N-Acetyl-D-glucosamine1-phosphate  (cytosol)
   Genes: ftn:FTN_0484

7. Udp-N-Acetylglucosamine Diphosphorylase (rxn30068_c), EC 2.7.7.23
   N-Acetyl-D-glucosamine1-phosphate + UTP <-> PPi + UDP-N-acetylglucosamine  (cytosol)
   Genes: ftn:FTN_0484

8. Udp-N-Acetylglucosamine Hydro-Lyase (Inverting; Udp-2-Acetamido-2,6-Dideoxy-Beta-L-Arabino-Hexos-4-Ulose-Forming) (rxn16543_c), EC 4.2.1.115
   UDP-N-acetylglucosamine -> UDP-2-acetamido-2,6-dideoxy-beta-L-arabino-4-hexulose + H2O  (cytosol)
   Genes: gah:GAH_01467 or osp:Odosp_3025

9. Phosphoenolpyruvate:Udp-N-Acetyl-D-Glucosamine 1-Carboxyvinyl-Transferase (rxn00461_c), EC 2.5.1.7
   UDP-N-acetylglucosamine + Phosphoenolpyruvate -> UDP-N-acetylglucosamine enolpyruvate + Phosphate  (cytosol)
   Genes: ftn:FTN_0447

10. UDP-N-acetylmuramate:NADP+ oxidoreductase (rxn02285_c), EC 1.1.1.158, 1.3.1.98
   NADP + UDP-MurNAc <-> NADPH + H+ + UDP-N-acetylglucosamine enolpyruvate  (cytosol)
   Genes: ftw:FTW_0742

11. UDP-N-acetylmuramate:NADP+ oxidoreductase (rxn02284_c), EC 1.1.1.158, 1.3.1.98
   UDP-MurNAc + NAD <-> NADH + H+ + UDP-N-acetylglucosamine enolpyruvate  (cytosol)
   Genes: ftw:FTW_0742

12. CDP-4-dehydro-3,6-dideoxy-D-glucose:NAD+ 3-oxydoreductase (rxn02432_c), EC 1.17.1.1
   CDP-4-dehydro-3,6-dideoxy-D-glucose + H2O + NAD <-> CDP-4-dehydro-6-deoxy-D-glucose + NADH + H+  (cytosol)
   Genes: atx:GCD22_00340

13. CDP-4-dehydro-3,6-dideoxy-D-glucose:NADP+ 3-oxydoreductase (rxn02433_c), EC 1.17.1.1
   H2O + NADP + CDP-4-dehydro-3,6-dideoxy-D-glucose <-> NADPH + H+ + CDP-4-dehydro-6-deoxy-D-glucose  (cytosol)
   Genes: atx:GCD22_00340

Genes: gah:GAH_01467, osp:Odosp_3025, ftd:AS84_1734, ark:D6B99_12610, ftd:AS84_1026, ftn:FTN_0447, sniv:SFSGTM_08840, dbr:Deba_2097, ftd:AS84_998, ftd:AS84_1364, atx:GCD22_00340, ftw:FTW_0742, ftn:FTN_0484, ftn:FTN_1632